Glycerophospholipid metabolism in an organism or community that the file does not name
Subsystem of B_vulgatus (behzadk/ParaGEM), a genome-scale metabolic model of an organism or community that the file does not name. It holds 86 reactions and 7 genes.
The model file names no subsystems; reactions are grouped by the subsystem or pathway that their identifiers have in BiGG, VMH, KEGG or MetaCyc, so a group may be only a fragment of its pathway.

- 2-Acyl-sn-glycero-3-phosphoethanolamine (n-C14:0) + ATP + Tetradecanoate (n-C14:0) -> AMP + Phosphatidylethanolamine (ditetradecanoyl, n-C14:0) + Diphosphate in the cytosol. 2-acyl-glycerophospho-ethanolamine acyltransferase (n-C14:0), encoded by ABR40665_1.
- 2-Acyl-sn-glycero-3-phosphoethanolamine (n-C16:0) + ATP + Hexadecanoate (n-C16:0) -> AMP + Phosphatidylethanolamine (dihexadecanoyl, n-C16:0) + Diphosphate in the cytosol. 2-acyl-glycerophospho-ethanolamine acyltransferase (n-C16:0) (EC 2.3.1.40), encoded by ABR40665_1.
- 2-Acyl-sn-glycero-3-phosphoglycerol (n-C14:0) + ATP + Tetradecanoate (n-C14:0) -> AMP + Phosphatidylglycerol (ditetradecanoyl, n-C14:0) + Diphosphate in the cytosol. 2-acyl-glycerophospho-glycerol acyltransferase (n-C14:0), encoded by ABR40665_1.
- 2-Acyl-sn-glycero-3-phosphoglycerol (n-C16:0) + ATP + Hexadecanoate (n-C16:0) -> AMP + Phosphatidylglycerol (dihexadecanoyl, n-C16:0) + Diphosphate in the cytosol. 2-acyl-glycerophospho-glycerol acyltransferase (n-C16:0), encoded by ABR40665_1.
- 1,2-Diacyl-sn-glycerol (dihexadec-9-enoyl, n-C16:1) + ATP -> ADP + H+ + 1,2-dihexadec-9-enoyl-sn-glycerol 3-phosphate in the cytosol. Diacylglycerol kinase (n-C16:1), no gene assigned.
- CTP + H+ + 1,2-dihexadec-9-enoyl-sn-glycerol 3-phosphate -> CDP-1,2-dihexadec-9-enoylglycerol + Diphosphate in the cytosol. CDP-diacylglycerol synthetase (n-C16:1) (EC 2.7.7.41), encoded by ABR37778_1.
- CDP-1,2-dihexadec-9-enoylglycerol + L-Serine -> CMP + H+ + Phosphatidylserine (dihexadec-9-enoyl, n-C16:1) in the cytosol. Phosphatidylserine syntase (n-C16:1) (EC 2.7.8.8), encoded by ABR39558_1.
- H+ + Phosphatidylserine (dihexadec-9-enoyl, n-C16:1) -> CO2 + Phosphatidylethanolamine (dihexadec-9enoyl, n-C16:1) in the cytosol. Phosphatidylserine decarboxylase (n-C16:1) (EC 4.1.1.65), encoded by ABR39559_1.
- 1,2-Diacyl-sn-glycerol (dioctadec-11-enoyl, n-C18:1) + ATP -> ADP + H+ + 1,2-dioctadec-11-enoyl-sn-glycerol 3-phosphate in the cytosol. Diacylglycerol kinase (n-C18:1), no gene assigned.
- CTP + H+ + 1,2-dioctadec-11-enoyl-sn-glycerol 3-phosphate -> CDP-1,2-dioctadec-11-enoylglycerol + Diphosphate in the cytosol. CDP-diacylglycerol synthetase (n-C18:1) (EC 2.7.7.41), encoded by ABR37778_1.
- CDP-1,2-dioctadec-11-enoylglycerol + Glycerol 3-phosphate -> CMP + H+ + Phosphatidylglycerophosphate (dioctadec-11-enoyl, n-C18:1) in the cytosol. Phosphatidylglycerol synthase (n-C18:1) (EC 2.7.8.5), no gene assigned.
- CDP-1,2-dioctadec-11-enoylglycerol + L-Serine -> CMP + H+ + Phosphatidylserine (dioctadec-11-enoyl, n-C18:1) in the cytosol. Phosphatidylserine syntase (n-C18:1) (EC 2.7.8.8), encoded by ABR39558_1.
- H+ + Phosphatidylserine (dioctadec-11-enoyl, n-C18:1) -> CO2 + Phosphatidylethanolamine (dioctadec-11-enoyl, n-C18:1) in the cytosol. Phosphatidylserine decarboxylase (n-C18:1) (EC 4.1.1.65), encoded by ABR39559_1.
- 2-Acyl-sn-glycero-3-phosphoethanolamine (n-C12:0) + H2O -> Dodecanoate (n-C12:0) + Sn-Glycero-3-phosphoethanolamine + H+ in the cytosol. Lysophospholipase L2 (2-acylglycerophosphoethanolamine, n-C12:0), no gene assigned.
- 2-Acyl-sn-glycero-3-phosphoethanolamine (n-C12:0) + ATP + Dodecanoate (n-C12:0) -> AMP + Phosphatidylethanolamine (didodecanoyl, n-C12:0) + Diphosphate in the cytosol. 2-acyl-glycerophospho-ethanolamine acyltransferase (n-C12:0), encoded by ABR40665_1.
- 2-Acyl-sn-glycero-3-phosphoglycerol (n-C12:0) + ATP + Dodecanoate (n-C12:0) -> AMP + Phosphatidylglycerol (didodecanoyl, n-C12:0) + Diphosphate in the cytosol. 2-acyl-glycerophospho-glycerol acyltransferase (n-C12:0), encoded by ABR40665_1.
- Sn-Glycero-3-phosphoethanolamine + H2O -> Ethanolamine + Glycerol 3-phosphate + H+ in the cytosol. Glycerophosphodiester phosphodiesterase (Glycerophosphoethanolamine) (EC 3.1.4.46), encoded by ABR39389_1.
- Dodecanoyl-ACP (n-C12:0ACP) + Glycerol 3-phosphate -> 1-dodecanoyl-sn-glycerol 3-phosphate + Acyl carrier protein in the cytosol. Glycerol-3-phosphate acyltransferase (C12:0) (EC 2.3.1.15), no gene assigned.
- 1-dodecanoyl-sn-glycerol 3-phosphate + Dodecanoyl-ACP (n-C12:0ACP) -> Acyl carrier protein + 1,2-didodecanoyl-sn-glycerol 3-phosphate in the cytosol. 1-tetradecanoyl-sn-glycerol 3-phosphate O-acyltransferase (n-C12:0) (EC 2.3.1.51), encoded by ABR39914_1.
- CTP + H+ + 1,2-didodecanoyl-sn-glycerol 3-phosphate -> CDP-1,2-didodecanoylglycerol + Diphosphate in the cytosol. CDP-diacylglycerol synthetase (n-C12:0) (EC 2.7.7.41), encoded by ABR37778_1.
- CDP-1,2-didodecanoylglycerol + L-Serine -> CMP + H+ + Phosphatidylserine (didodecanoyl, n-C12:0) in the cytosol. Phosphatidylserine syntase (n-C12:0) (EC 2.7.8.8), encoded by ABR39558_1.
- H+ + Phosphatidylserine (didodecanoyl, n-C12:0) -> CO2 + Phosphatidylethanolamine (didodecanoyl, n-C12:0) in the cytosol. Phosphatidylserine decarboxylase (n-C12:0) (EC 4.1.1.65), encoded by ABR39559_1.
- Glycerol 3-phosphate + Myristoyl-ACP (n-C14:0ACP) -> 1-tetradecanoyl-sn-glycerol 3-phosphate + Acyl carrier protein in the cytosol. Glycerol-3-phosphate acyltransferase (C14:0) (EC 2.3.1.15), no gene assigned.
- 1-tetradecanoyl-sn-glycerol 3-phosphate + Myristoyl-ACP (n-C14:0ACP) -> Acyl carrier protein + 1,2-ditetradecanoyl-sn-glycerol 3-phosphate in the cytosol. 1-tetradecanoyl-sn-glycerol 3-phosphate O-acyltransferase (n-C14:0) (EC 2.3.1.51), encoded by ABR39914_1.
- CTP + H+ + 1,2-ditetradecanoyl-sn-glycerol 3-phosphate -> CDP-1,2-ditetradecanoylglycerol + Diphosphate in the cytosol. CDP-diacylglycerol synthetase (n-C14:0) (EC 2.7.7.41), encoded by ABR37778_1.
- CDP-1,2-ditetradecanoylglycerol + L-Serine -> CMP + H+ + Phosphatidylserine (ditetradecanoyl, n-C14:0) in the cytosol. Phosphatidylserine syntase (n-C14:0), encoded by ABR39558_1.
- H+ + Phosphatidylserine (ditetradecanoyl, n-C14:0) -> CO2 + Phosphatidylethanolamine (ditetradecanoyl, n-C14:0) in the cytosol. Phosphatidylserine decarboxylase (n-C14:0), encoded by ABR39559_1.
- Glycerol 3-phosphate + Cis-tetradec-7-enoyl-[acyl-carrier protein] (n-C14:1) -> 1-tetradec-7-enoyl-sn-glycerol 3-phosphate + Acyl carrier protein in the cytosol. Glycerol-3-phosphate acyltransferase (C14:1) (EC 2.3.1.15), no gene assigned.
- 1-tetradec-7-enoyl-sn-glycerol 3-phosphate + Cis-tetradec-7-enoyl-[acyl-carrier protein] (n-C14:1) -> Acyl carrier protein + 1,2-ditetradec-7-enoyl-sn-glycerol 3-phosphate in the cytosol. 1-tetradec-7-enoyl-sn-glycerol 3-phosphate O-acyltransferase (n-C14:1) (EC 2.3.1.51), encoded by ABR39914_1.
- CTP + H+ + 1,2-ditetradec-7-enoyl-sn-glycerol 3-phosphate -> CDP-1,2-ditetradec-7-enoylglycerol + Diphosphate in the cytosol. CDP-diacylglycerol synthetase (n-C14:1) (EC 2.7.7.41), no gene assigned.
- CDP-1,2-ditetradec-7-enoylglycerol + L-Serine -> CMP + H+ + Phosphatidylserine (ditetradec-7-enoyl, n-C14:1) in the cytosol. Phosphatidylserine syntase (n-C14:1), encoded by ABR39558_1.
- H+ + Phosphatidylserine (ditetradec-7-enoyl, n-C14:1) -> CO2 + Phosphatidylethanolamine (ditetradec-7-enoyl, n-C14:1) in the cytosol. Phosphatidylserine decarboxylase (n-C14:1), encoded by ABR39559_1.
- Glycerol 3-phosphate + Palmitoyl-ACP (n-C16:0ACP) -> 1-hexadecanoyl-sn-glycerol 3-phosphate + Acyl carrier protein in the cytosol. Glycerol-3-phosphate acyltransferase (C16:0) (EC 2.3.1.15), no gene assigned.
- 1-hexadecanoyl-sn-glycerol 3-phosphate + Palmitoyl-ACP (n-C16:0ACP) -> Acyl carrier protein + 1,2-dihexadecanoyl-sn-glycerol 3-phosphate in the cytosol. 1-hexadecanoyl-sn-glycerol 3-phosphate O-acyltransferase (n-C16:0) (EC 2.3.1.51), encoded by ABR39914_1.
- CTP + H+ + 1,2-dihexadecanoyl-sn-glycerol 3-phosphate -> CDP-1,2-dihexadecanoylglycerol + Diphosphate in the cytosol. CDP-diacylglycerol synthetase (n-C16:0) (EC 2.7.7.41), encoded by ABR37778_1.
- CDP-1,2-dihexadecanoylglycerol + L-Serine -> CMP + H+ + Phosphatidylserine (dihexadecanoyl, n-C16:0) in the cytosol. Phosphatidylserine syntase (n-C16:0) (EC 2.7.8.8), encoded by ABR39558_1.
- H+ + Phosphatidylserine (dihexadecanoyl, n-C16:0) -> CO2 + Phosphatidylethanolamine (dihexadecanoyl, n-C16:0) in the cytosol. Phosphatidylserine decarboxylase (n-C16:0) (EC 4.1.1.65), encoded by ABR39559_1.
- Glycerol 3-phosphate + Cis-hexadec-9-enoyl-[acyl-carrier protein] (n-C16:1) -> 1-hexadec-9-enoyl-sn-glycerol 3-phosphate + Acyl carrier protein in the cytosol. Glycerol-3-phosphate acyltransferase (C16:1) (EC 2.3.1.15), no gene assigned.
- 1-hexadec-9-enoyl-sn-glycerol 3-phosphate + Cis-hexadec-9-enoyl-[acyl-carrier protein] (n-C16:1) -> Acyl carrier protein + 1,2-dihexadec-9-enoyl-sn-glycerol 3-phosphate in the cytosol. 1-hexadec-7-enoyl-sn-glycerol 3-phosphate O-acyltransferase (n-C16:1) (EC 2.3.1.51), encoded by ABR39914_1.
- Glycerol 3-phosphate + Octadecanoyl-ACP (n-C18:0ACP) -> 1-octadecanoyl-sn-glycerol 3-phosphate + Acyl carrier protein in the cytosol. Glycerol-3-phosphate acyltransferase (C18:0) (EC 2.3.1.15), no gene assigned.
- 1-octadecanoyl-sn-glycerol 3-phosphate + Octadecanoyl-ACP (n-C18:0ACP) -> Acyl carrier protein + 1,2-dioctadecanoyl-sn-glycerol 3-phosphate in the cytosol. 1-octadecanoyl-sn-glycerol 3-phosphate O-acyltransferase (n-C18:0) (EC 2.3.1.51), encoded by ABR39914_1.
- CTP + H+ + 1,2-dioctadecanoyl-sn-glycerol 3-phosphate -> CDP-1,2-dioctadecanoylglycerol + Diphosphate in the cytosol. CDP-diacylglycerol synthetase (n-C18:0) (EC 2.7.7.41), encoded by ABR37778_1.
- CDP-1,2-dioctadecanoylglycerol + L-Serine -> CMP + H+ + Phosphatidylserine (dioctadecanoyl, n-C18:0) in the cytosol. Phosphatidylserine syntase (n-C18:0) (EC 2.7.8.8), encoded by ABR39558_1.
- H+ + Phosphatidylserine (dioctadecanoyl, n-C18:0) -> CO2 + Phosphatidylethanolamine (dioctadecanoyl, n-C18:0) in the cytosol. Phosphatidylserine decarboxylase (n-C18:0) (EC 4.1.1.65), encoded by ABR39559_1.
- Glycerol 3-phosphate + Cis-octadec-11-enoyl-[acyl-carrier protein] (n-C18:1) -> 1-octadec-11-enoyl-sn-glycerol 3-phosphate + Acyl carrier protein in the cytosol. Glycerol-3-phosphate acyltransferase (C18:1) (EC 2.3.1.15), no gene assigned.
- 1-octadec-11-enoyl-sn-glycerol 3-phosphate + Cis-octadec-11-enoyl-[acyl-carrier protein] (n-C18:1) -> Acyl carrier protein + 1,2-dioctadec-11-enoyl-sn-glycerol 3-phosphate in the cytosol. 1-octadec-7-enoyl-sn-glycerol 3-phosphate O-acyltransferase (n-C18:1) (EC 2.3.1.51), encoded by ABR39914_1.
- Glycerol 3-phosphate + NAD+ <-> Dihydroxyacetone phosphate + H+ + NADH in the cytosol. Glycerol-3-phosphate dehydrogenase (NAD) (EC 1.1.1.94), encoded by ABR41710_1.
- 2-Acyl-sn-glycero-3-phosphoethanolamine (n-C14:1) + H2O -> Sn-Glycero-3-phosphoethanolamine + H+ + Tetradecenoate (n-C14:1) in the cytosol. Lysophospholipase L2 (2-acylglycerophosphoethanolamine, n-C14:1), no gene assigned.
- 2-Acyl-sn-glycero-3-phosphoglycerol (n-C14:1) + ATP + Tetradecenoate (n-C14:1) -> AMP + Phosphatidylglycerol (ditetradec-7-enoyl, n-C14:1) + Diphosphate in the cytosol. 2-acyl-glycerophospho-glycerol acyltransferase (n-C14:1), encoded by ABR40665_1.
- 2-Acyl-sn-glycero-3-phosphoethanolamine (n-C16:1) + H2O -> Sn-Glycero-3-phosphoethanolamine + H+ + Hexadecenoate (n-C16:1) in the cytosol. Lysophospholipase L2 (2-acylglycerophosphoethanolamine, n-C16:1), no gene assigned.
- 2-Acyl-sn-glycero-3-phosphoglycerol (n-C16:1) + ATP + Hexadecenoate (n-C16:1) -> AMP + Phosphatidylglycerol (dihexadec-9-enoyl, n-C16:1) + Diphosphate in the cytosol. 2-acyl-glycerophospho-glycerol acyltransferase (n-C16:1), encoded by ABR40665_1.
- 2-Acyl-sn-glycero-3-phosphoethanolamine (n-C18:0) + H2O -> Sn-Glycero-3-phosphoethanolamine + H+ + Octadecanoate (n-C18:0) in the cytosol. Lysophospholipase L2 (2-acylglycerophosphoethanolamine, n-C18:0) (EC 3.1.1.5), no gene assigned.
- 2-Acyl-sn-glycero-3-phosphoglycerol (n-C18:0) + ATP + Octadecanoate (n-C18:0) -> AMP + Phosphatidylglycerol (dioctadecanoyl, n-C18:0) + Diphosphate in the cytosol. 2-acyl-glycerophospho-glycerol acyltransferase (n-C18:0), encoded by ABR40665_1.
- 2-Acyl-sn-glycero-3-phosphoethanolamine (n-C18:1) + H2O -> Sn-Glycero-3-phosphoethanolamine + H+ + Octadecenoate (n-C18:1) in the cytosol. Lysophospholipase L2 (2-acylglycerophosphoethanolamine, n-C18:1), no gene assigned.
- 2-Acyl-sn-glycero-3-phosphoglycerol (n-C18:1) + ATP + Octadecenoate (n-C18:1) -> AMP + Phosphatidylglycerol (dioctadec-11-enoyl, n-C18:1) + Diphosphate in the cytosol. 2-acyl-glycerophospho-glycerol acyltransferase (n-C18:1), encoded by ABR40665_1.
- 2-Acyl-sn-glycero-3-phosphoglycerol (n-C18:1) + H2O -> Glycerophosphoglycerol + H+ + Octadecenoate (n-C18:1) in the cytosol. Lysophospholipase L2 (2-acylglycerophosphoglycerol, n-C18:1), no gene assigned.
- Glycerophosphoglycerol + H2O -> Glycerol + Glycerol 3-phosphate + H+ in the cytosol. Glycerophosphodiester phosphodiesterase (Glycerophosphoglycerol) (EC 3.1.4.46), encoded by ABR39389_1.
- H2O + 1,2-dihexadec-9-enoyl-sn-glycerol 3-phosphate -> 1,2-Diacyl-sn-glycerol (dihexadec-9-enoyl, n-C16:1) + Phosphate in the periplasm. Phosphatidate phosphatase (periplasmic, n-C16:1), no gene assigned.
- H2O + 1,2-dioctadec-11-enoyl-sn-glycerol 3-phosphate -> 1,2-Diacyl-sn-glycerol (dioctadec-11-enoyl, n-C18:1) + Phosphate in the periplasm. Phosphatidate phosphatase (periplasmic, n-C18:1), no gene assigned.
- H2O + Phosphatidylglycerophosphate (dioctadec-11-enoyl, n-C18:1) -> Phosphatidylglycerol (dioctadec-11-enoyl, n-C18:1) + Phosphate in the periplasm. Phosphatidylglycerol phosphate phosphatase (periplasm, n-C18:1) (EC 3.1.3.27), no gene assigned.
- H2O + Phosphatidylglycerol (dioctadec-11-enoyl, n-C18:1) -> 2-Acyl-sn-glycero-3-phosphoglycerol (n-C18:1) + H+ + Octadecenoate (n-C18:1) in the periplasm. Phospholipase A1 (phosphatidylglycerol, n-C18:1) (periplasm), no gene assigned.
- H2O + Phosphatidylethanolamine (didodecanoyl, n-C12:0) -> 2-Acyl-sn-glycero-3-phosphoethanolamine (n-C12:0) + Dodecanoate (n-C12:0) + H+ in the periplasm. Phospholipase A1 (phosphatidylethanolamine, n-C12:0) (periplasm), no gene assigned.
- H2O + Phosphatidylethanolamine (ditetradecanoyl, n-C14:0) -> 2-Acyl-sn-glycero-3-phosphoethanolamine (n-C14:0) + H+ + Tetradecanoate (n-C14:0) in the periplasm. Phospholipase A1 (phosphatidylethanolamine, n-C14:0) (periplasm), no gene assigned.
- H2O + Phosphatidylethanolamine (ditetradec-7-enoyl, n-C14:1) -> 2-Acyl-sn-glycero-3-phosphoethanolamine (n-C14:1) + H+ + Tetradecenoate (n-C14:1) in the periplasm. Phospholipase A1 (phosphatidylethanolamine, n-C14:1) (periplasm), no gene assigned.
- H2O + Phosphatidylethanolamine (dihexadec-9enoyl, n-C16:1) -> 2-Acyl-sn-glycero-3-phosphoethanolamine (n-C16:1) + H+ + Hexadecenoate (n-C16:1) in the periplasm. Phospholipase A1 (phosphatidylethanolamine, n-C16:1) (periplasm), no gene assigned.
- H2O + Phosphatidylethanolamine (dioctadecanoyl, n-C18:0) -> 2-Acyl-sn-glycero-3-phosphoethanolamine (n-C18:0) + H+ + Octadecanoate (n-C18:0) in the periplasm. Phospholipase A1 (phosphatidylethanolamine, n-C18:0) (periplasm) (EC 3.1.1.32), no gene assigned.
- H2O + Phosphatidylethanolamine (dioctadec-11-enoyl, n-C18:1) -> 2-Acyl-sn-glycero-3-phosphoethanolamine (n-C18:1) + H+ + Octadecenoate (n-C18:1) in the periplasm. Phospholipase A1 (phosphatidylethanolamine, n-C18:1) (periplasm), no gene assigned.
- H2O + Phosphatidylglycerol (didodecanoyl, n-C12:0) -> 2-Acyl-sn-glycero-3-phosphoglycerol (n-C12:0) + Dodecanoate (n-C12:0) + H+ in the periplasm. Phospholipase A1 (phosphatidylglycerol, n-C12:0) (periplasm), no gene assigned.
- H2O + Phosphatidylglycerol (ditetradecanoyl, n-C14:0) -> 2-Acyl-sn-glycero-3-phosphoglycerol (n-C14:0) + H+ + Tetradecanoate (n-C14:0) in the periplasm. Phospholipase A1 (phosphatidylglycerol, n-C14:0) (periplasm), no gene assigned.
- H2O + Phosphatidylglycerol (ditetradec-7-enoyl, n-C14:1) -> 2-Acyl-sn-glycero-3-phosphoglycerol (n-C14:1) + H+ + Tetradecenoate (n-C14:1) in the periplasm. Phospholipase A1 (phosphatidylglycerol, n-C14:1) (periplasm), no gene assigned.
- H2O + Phosphatidylglycerol (dihexadecanoyl, n-C16:0) -> 2-Acyl-sn-glycero-3-phosphoglycerol (n-C16:0) + H+ + Hexadecanoate (n-C16:0) in the periplasm. Phospholipase A1 (phosphatidylglycerol, n-C16:0) (periplasm), no gene assigned.
- H2O + Phosphatidylglycerol (dihexadec-9-enoyl, n-C16:1) -> 2-Acyl-sn-glycero-3-phosphoglycerol (n-C16:1) + H+ + Hexadecenoate (n-C16:1) in the periplasm. Phospholipase A1 (phosphatidylglycerol, n-C16:1) (periplasm), no gene assigned.
- H2O + Phosphatidylglycerol (dioctadecanoyl, n-C18:0) -> 2-Acyl-sn-glycero-3-phosphoglycerol (n-C18:0) + H+ + Octadecanoate (n-C18:0) in the periplasm. Phospholipase A1 (phosphatidylglycerol, n-C18:0) (periplasm), no gene assigned.
- H2O + 1,2-dihexadecanoyl-sn-glycerol 3-phosphate -> 1-hexadecanoyl-sn-glycerol 3-phosphate + H+ + Hexadecanoate (n-C16:0) in the periplasm. Phospholipase A2 (phosphatidate, n-C16:0) (periplasm) (EC 3.1.1.4), no gene assigned.
- 1-hexadecanoyl-sn-glycerol 3-phosphate + H2O -> Glycerol 3-phosphate + H+ + Hexadecanoate (n-C16:0) in the periplasm. Lysophospholipase L1 (2-acylglycerophosphotidate, n-C16:0) (periplasm) (EC 3.1.1.5), no gene assigned.
- H2O + 1,2-dihexadec-9-enoyl-sn-glycerol 3-phosphate -> 1-hexadec-9-enoyl-sn-glycerol 3-phosphate + H+ + Hexadecenoate (n-C16:1) in the periplasm. Phospholipase A2 (phosphatidate, n-C16:1) (periplasm), no gene assigned.
- 1-hexadec-9-enoyl-sn-glycerol 3-phosphate + H2O -> Glycerol 3-phosphate + H+ + Hexadecenoate (n-C16:1) in the periplasm. Lysophospholipase L1 (2-acylglycerophosphotidate, n-C16:1) (periplasm), no gene assigned.
- H2O + 1,2-dioctadecanoyl-sn-glycerol 3-phosphate -> 1-octadecanoyl-sn-glycerol 3-phosphate + H+ + Octadecanoate (n-C18:0) in the periplasm. Phospholipase A2 (phosphatidate, n-C18:0) (periplasm) (EC 3.1.1.4), no gene assigned.
- 1-octadecanoyl-sn-glycerol 3-phosphate + H2O -> Glycerol 3-phosphate + H+ + Octadecanoate (n-C18:0) in the periplasm. Lysophospholipase L1 (2-acylglycerophosphotidate, n-C18:0) (periplasm) (EC 3.1.1.5), no gene assigned.
- H2O + 1,2-dioctadec-11-enoyl-sn-glycerol 3-phosphate -> 1-octadec-11-enoyl-sn-glycerol 3-phosphate + H+ + Octadecenoate (n-C18:1) in the periplasm. Phospholipase A2 (phosphatidate, n-C18:1) (periplasm), no gene assigned.
- 1-octadec-11-enoyl-sn-glycerol 3-phosphate + H2O -> Glycerol 3-phosphate + H+ + Octadecenoate (n-C18:1) in the periplasm. Lysophospholipase L1 (2-acylglycerophosphotidate, n-C18:1) (periplasm), no gene assigned.
- H2O + Phosphatidylethanolamine (ditetradecanoyl, n-C14:0) -> 1-Acyl-sn-glycero-3-phosphoethanolamine (n-C14:0) + H+ + Tetradecanoate (n-C14:0) in the periplasm. Phospholipase A2 (phosphatidylethanolamine, n-C14:0) (periplasm), no gene assigned.
- 1-Acyl-sn-glycero-3-phosphoethanolamine (n-C14:0) + H2O -> Sn-Glycero-3-phosphoethanolamine + H+ + Tetradecanoate (n-C14:0) in the periplasm. Lysophospholipase L1 (2-acylglycerophosphoethanolamine, n-C14:0) (periplasm), no gene assigned.
- H2O + Phosphatidylethanolamine (dihexadecanoyl, n-C16:0) -> 1-Acyl-sn-glycero-3-phosphoethanolamine (n-C16:0) + H+ + Hexadecanoate (n-C16:0) in the periplasm. Phospholipase A2 (phosphatidylethanolamine, n-C16:0) (periplasm), no gene assigned.
- 1-Acyl-sn-glycero-3-phosphoethanolamine (n-C16:0) + H2O -> Sn-Glycero-3-phosphoethanolamine + H+ + Hexadecanoate (n-C16:0) in the periplasm. Lysophospholipase L1 (2-acylglycerophosphoethanolamine, n-C16:0) (periplasm), no gene assigned.
- 5 H+ + 3 NADH + Sulfite -> 3 H2O + Hydrogen sulfide + 3 NAD+ in the cytosol. Sulfite reductase, no gene assigned.

Genes: ABR40665_1, ABR39914_1, ABR37778_1, ABR41710_1, ABR39389_1, ABR39559_1, ABR39558_1